WT_bin_22_pep (JianfengLiu1/Biohydrogen_GEMs_iMeta): Starch and sucrose metabolism
Organism: an organism or community that the file does not name
6 reactions and 4 genes.
The model file names no subsystems; reactions are grouped by the subsystem or pathway that their identifiers have in BiGG, VMH, KEGG or MetaCyc, so a group may be only a fragment of its pathway.

- 4 ADPglucose -> 4 ADP + Glycogen 4 units linear glucan + 4 H+ in the cytosol. Glycogen synthase  ADPGlc   4 units, no gene assigned.
- Glycogen 4 units linear glucan -> Branching glycogen 4 units in the cytosol. 1 4 alpha glucan branching enzyme  glyg4n   bglyg4n, encoded by WT_bin_22_GM001317.
- Branching glycogen 4 units + 4 Phosphate -> 4 D-Glucose 1-phosphate in the cytosol. Glycogen phosphorylase  4 units, no gene assigned.
- ATP + Maltose <-> ADP + H+ + Alpha-maltose 1-phosphate in the cytosol. RXN-12960, encoded by WT_bin_22_GM001351.
- 2 Alpha-maltose 1-phosphate -> Glycogen 4 units linear glucan + 2 Phosphate in the cytosol. Maltosyltransferase  4 units specific, encoded by WT_bin_22_GM001350.
- H2O + Maltose -> 2 D-Glucose in the cytosol. Alpha glucosidase (EC 3.2.1.20), encoded by WT_bin_22_GM000932.